Lactobacillus casei strain 844_LCAS (Tjmoutinho/Lactobacillus): Amino sugar and nucleotide sugar metabolism
Organism: Lacticaseibacillus casei
13 reactions and 13 genes.
The model file names no subsystems; reactions are grouped by the subsystem or pathway that their identifiers have in BiGG, VMH, KEGG or MetaCyc, so a group may be only a fragment of its pathway.

- CDPparatose <-> CDPtyvelose in the cytosol. CDP-3,6-dideoxy-D-glucose 2-epimerase (EC 5.1.3.10), encoded by 1582__SBML_DOTSBML_DOT__peg.2633.
- N-Acetyl-D-glucosamine 6-phosphate <-> N-Acetyl-D-glucosamine1-phosphate in the cytosol. N-Acetyl-D-glucosamine 1-phosphate 1,6-phosphomutase (EC 5.4.2.3), encoded by 1582__SBML_DOTSBML_DOT__peg.121.
- UTP + N-Acetyl-D-glucosamine1-phosphate <-> PPi + UDP-N-acetylglucosamine in the cytosol. UTP:N-acetyl-alpha-D-glucosamine-1-phosphate uridylyltransferase (EC 2.7.7.23), encoded by (1582__SBML_DOTSBML_DOT__peg.1121 and 1582__SBML_DOTSBML_DOT__peg.1121) or 1582__SBML_DOTSBML_DOT__peg.2465.
- H2O + UDP-N-acetylglucosamine -> UDP + N-Acetyl-D-mannosamine in the cytosol. UDP-N-acetyl-D-glucosamine 2-epimerase (EC 3.2.1.183, 5.1.3.14), encoded by 1582__SBML_DOTSBML_DOT__peg.2633.
- UDP-N-acetylglucosamine <-> UDP-N-acetyl-D-galactosamine in the cytosol. UDP-N-acetyl-D-glucosamine 4-epimerase (EC 5.1.3.2, 5.1.3.7), encoded by 1582__SBML_DOTSBML_DOT__peg.2910 or 1582__SBML_DOTSBML_DOT__peg.450.
- UDP-N-acetylglucosamine <-> UDP-N-acetyl-D-mannosamine in the cytosol. UDP-N-acetyl-D-glucosamine 2-epimerase (EC 5.1.3.14), encoded by 1582__SBML_DOTSBML_DOT__peg.2633.
- UDP-N-acetylglucosamine + Phosphoenolpyruvate <-> Phosphate + UDP-N-acetylglucosamine enolpyruvate in the cytosol. Phosphoenolpyruvate:UDP-N-acetyl-D-glucosamine 1-carboxyvinyl-transferase (EC 2.5.1.7), encoded by 1582__SBML_DOTSBML_DOT__peg.1136.
- NADP + UDP-MurNAc <-> NADPH + H+ + UDP-N-acetylglucosamine enolpyruvate in the cytosol. UDP-N-acetylmuramate:NADP+ oxidoreductase (EC 1.1.1.158, 1.3.1.98), encoded by 1582__SBML_DOTSBML_DOT__peg.2801.
- H2O + N-Acetyl-D-glucosamine 6-phosphate <-> Acetate + D-Glucosamine phosphate in the cytosol. N-Acetyl-D-glucosamine-6-phosphate amidohydrolase (EC 3.5.1.25), encoded by 1582__SBML_DOTSBML_DOT__peg.923.
- H2O + D-Glucosamine phosphate -> NH3 + D-fructose-6-phosphate in the cytosol. D-glucosamine-6-phosphate aminohydrolase (ketol isomerizing) (EC 3.5.99.6), encoded by 1582__SBML_DOTSBML_DOT__peg.1294.
- D-Glucosamine1-phosphate <-> D-Glucosamine phosphate in the cytosol. D-Glucosamine 1-phosphate 1,6-phosphomutase (EC 5.4.2.10), encoded by 1582__SBML_DOTSBML_DOT__peg.1939 or 1582__SBML_DOTSBML_DOT__peg.2785.
- Acetyl-CoA + D-Glucosamine1-phosphate -> CoA + H+ + N-Acetyl-D-glucosamine1-phosphate in the cytosol. Acetyl-CoA:D-glucosamine-1-phosphate N-acetyltransferase (EC 2.3.1.157), encoded by 1582__SBML_DOTSBML_DOT__peg.1121 and 1582__SBML_DOTSBML_DOT__peg.1121.
- ATP + D-Galacturonate <-> ADP + H+ + D-Galacturonate 1-phosphate in the cytosol. ATP:D-galacturonate 1-phosphotransferase (EC 2.7.1.44), encoded by 1582__SBML_DOTSBML_DOT__peg.2886.